L-lysine biosynthesis II in Eubacterium limosum
Subsystem of Generated by homology with MetaCyc database (JunGeng/Microbiota-D3), a genome-scale metabolic model of Eubacterium limosum. It holds 6 reactions and 8 genes.

1. 4-hydroxy-tetrahydrodipicolinate synthase, EC 4.3.3.7
   L-aspartate 4-semialdehyde + pyruvate => (2S,4S)-4-hydroxy-2,3,4,5-tetrahydrodipicolinate + H+ + H2O  (system)
   Genes: B2M23_RS00955 [WP_038350921.1] or dapA [WP_038352357.1] or dapA [WP_038352586.1]
   Evidence: PMID 20503968

2. 4-hydroxy-tetrahydrodipicolinate reductase, EC 1.17.1.8
   (2S,4S)-4-hydroxy-2,3,4,5-tetrahydrodipicolinate + NADH-P-OR-NOP + H+ => (S)-2,3,4,5-tetrahydrodipicolinate + NAD(P)+ + H2O  (system)
   Genes: dapB [WP_038352587.1]
   Evidence: PMID 4378965

3. diaminopimelate epimerase, EC 5.1.1.7
   L,L-diaminopimelate <=> meso-diaminopimelate  (system)
   Genes: dapF [WP_038352644.1]

4. diaminopimelate decarboxylase, EC 4.1.1.20
   meso-diaminopimelate + H+ => CO2 + L-lysine  (system)
   Genes: lysA [WP_038351405.1]

5. aspartate kinase;aspartokinase, EC 2.7.2.4
   ATP + L-aspartate => ADP + L-aspartyl-4-phosphate  (system)
   Genes: B2M23_RS13965 [WP_013381440.1] or B2M23_RS10310 [WP_038352589.1]

6. aspartate semialdehyde dehydrogenase;aspartate-beta-semialdehyde dehydrogenase;aspartate-semialdehyde dehydrogenase, EC 1.2.1.11
   L-aspartate 4-semialdehyde + NADP+ + phosphate <=> L-aspartyl-4-phosphate + NADPH + H+  (system)
   Genes: B2M23_RS10330 [WP_038352585.1]